Pathway: Carbon metabolism - Toxoplasma gondii
KEGG pathway tgo01200
Organism: Toxoplasma gondii (Eukaryotes > Protists > Alveolates > Apicomplexans)
The steps and any description are KEGG's general ones. This genome's genes are matched to them by orthology.
Class: Pathway map

Carbon metabolism is the most basic aspect of life. This map presents an overall view of central carbon metabolism, where the number of carbons is shown for each compound denoted by a circle, excluding a cofactor (CoA, CoM, THF, or THMPT) that is replaced by an asterisk. The map contains carbon utilization pathways of glycolysis (map00010), pentose phosphate pathway (map00030), and citrate cycle (map00020), and six known carbon fixation pathways (map00710 and map00720) as well as some pathways of methane metabolism (map00680). The six carbon fixation pathways are: (1) reductive pentose phosphate cycle (Calvin cycle) in plants and cyanobacteria that perform oxygenic photosynthesis, (2) reductive citrate cycle in photosynthetic green sulfur bacteria and some chemolithoautotrophs, (3) 3-hydroxypropionate bi-cycle in photosynthetic green nonsulfur bacteria, two variants of 4-hydroxybutyrate pathways in Crenarchaeota called (4) hydroxypropionate-hydroxybutyrate cycle and (5) dicarboxylate-hydroxybutyrate cycle, and (6) reductive acetyl-CoA pathway in methanogenic bacteria.

Pentose phosphate pathway (Pentose phosphate cycle) (module M00004, complete in this genome):
(1) beta-D-Glucose 6-phosphate => D-Glucono-1,5-lactone 6-phosphate. beta-D-Glucose 6-phosphate + NADP+ <=> D-Glucono-1,5-lactone 6-phosphate + NADPH + H+ (R02736, EC 1.1.1.363, 1.1.1.49). Catalysed by glucose-6-phosphate 1-dehydrogenase: TGME49_294200 (7900218), TGME49_278830 (7901539). Alternatively: beta-D-Glucose 6-phosphate + NAD+ <=> D-Glucono-1,5-lactone 6-phosphate + NADH + H+ (R10907, EC 1.1.1.363). Catalysed by glucose-6-phosphate 1-dehydrogenase: TGME49_294200, TGME49_278830.
(2) D-Glucono-1,5-lactone 6-phosphate => 6-Phospho-D-gluconate. D-Glucono-1,5-lactone 6-phosphate + H2O <=> 6-Phospho-D-gluconate (R02035, EC 3.1.1.31). Catalysed by 6-phosphogluconolactonase: TGME49_278830.
(3) 6-Phospho-D-gluconate => D-Ribulose 5-phosphate. 6-Phospho-D-gluconate + NADP+ <=> D-Ribulose 5-phosphate + CO2 + NADPH + H+ (R01528, EC 1.1.1.44). Catalysed by 6-phosphogluconate dehydrogenase: TGME49_307850 (7893878), TGME49_242600 (7894905). Alternatively: 6-Phospho-D-gluconate + NAD+ <=> D-Ribulose 5-phosphate + CO2 + NADH + H+ (R10221, EC 1.1.1.343). Catalysed by 6-phosphogluconate dehydrogenase: TGME49_307850, TGME49_242600.
(4) D-Ribulose 5-phosphate <=> D-Xylulose 5-phosphate (R01529, EC 5.1.3.1). Catalysed by ribulose-phosphate 3-epimerase: TGME49_247670 (7899303).
(5) From the product of step 3: D-Ribulose 5-phosphate <=> D-Ribose 5-phosphate. D-Ribose 5-phosphate <=> D-Ribulose 5-phosphate (R01056, EC 5.3.1.6). Catalysed by ribose 5-phosphate isomerase A: TGME49_239310 (7894919).
(6) D-Ribose 5-phosphate + D-Xylulose 5-phosphate <=> Sedoheptulose 7-phosphate + D-Glyceraldehyde 3-phosphate. Sedoheptulose 7-phosphate + D-Glyceraldehyde 3-phosphate <=> D-Ribose 5-phosphate + D-Xylulose 5-phosphate (R01641, EC 2.2.1.1). Catalysed by transketolase: TGME49_318310 (7896637).
(7) Sedoheptulose 7-phosphate + D-Glyceraldehyde 3-phosphate <=> D-Erythrose 4-phosphate + D-Fructose 6-phosphate (R08575, EC 2.2.1.2). Catalysed by transaldolase: TGME49_229360 (7898384).
(8) D-Erythrose 4-phosphate + D-Xylulose 5-phosphate <=> D-Fructose 6-phosphate + D-Glyceraldehyde 3-phosphate. D-Fructose 6-phosphate + D-Glyceraldehyde 3-phosphate <=> D-Erythrose 4-phosphate + D-Xylulose 5-phosphate (R01067, EC 2.2.1.1). Catalysed by transketolase: TGME49_318310.
(9) D-Fructose 6-phosphate <=> alpha-D-Glucose 6-phosphate. alpha-D-Glucose 6-phosphate <=> D-Fructose 6-phosphate (R13199, EC 5.3.1.9). Catalysed by glucose-6-phosphate isomerase: GPI (7896917).
(10) alpha-D-Glucose 6-phosphate <=> beta-D-Glucose 6-phosphate (R02739, EC 5.3.1.9). Catalysed by glucose-6-phosphate isomerase: GPI.

Glycolysis (Embden-Meyerhof pathway), glucose => pyruvate (module M00001, complete in this genome):
(1) alpha-D-Glucose => alpha-D-Glucose 6-phosphate. ATP + alpha-D-Glucose <=> ADP + alpha-D-Glucose 6-phosphate (R01786, EC 2.7.1.1). Catalysed by hexokinase: TGME49_265450 (7893817).
(2) alpha-D-Glucose 6-phosphate <=> D-Fructose 6-phosphate. Reaction R13199 (GPI), as in step 9 of module M00004.
(3) D-Fructose 6-phosphate => D-Fructose 1,6-bisphosphate. ATP + D-Fructose 6-phosphate <=> ADP + D-Fructose 1,6-bisphosphate (R00756, EC 2.7.1.11). Catalysed by 6-phosphofructokinase: TGME49_240890 (7901150).
(4) D-Fructose 1,6-bisphosphate <=> Glycerone phosphate + D-Glyceraldehyde 3-phosphate (R01068, EC 4.1.2.13). Catalysed by fructose-bisphosphate aldolase, class I: TGME49_236040 (7900118), TGME49_236050 (7900119).
(5) Glycerone phosphate <=> D-Glyceraldehyde 3-phosphate. D-Glyceraldehyde 3-phosphate <=> Glycerone phosphate (R01015, EC 5.3.1.1). Catalysed by triosephosphate isomerase (TIM): TPI-I (7897663), TPI-II (7898381).
(6) D-Glyceraldehyde 3-phosphate <=> 3-Phospho-D-glyceroyl phosphate. D-Glyceraldehyde 3-phosphate + Orthophosphate + NAD+ <=> 3-Phospho-D-glyceroyl phosphate + NADH + H+ (R01061, EC 1.2.1.12). Catalysed by glyceraldehyde 3-phosphate dehydrogenase (phosphorylating): GAPDH1 (7897772).
(7) 3-Phospho-D-glyceroyl phosphate <=> 3-Phospho-D-glycerate. ATP + 3-Phospho-D-glycerate <=> ADP + 3-Phospho-D-glyceroyl phosphate (R01512, EC 2.7.2.3). Catalysed by phosphoglycerate kinase: PGKII (7895626), PGKI (7896629).
(8) 3-Phospho-D-glycerate <=> 2-Phospho-D-glycerate. 2-Phospho-D-glycerate <=> 3-Phospho-D-glycerate (R01518, EC 5.4.2.11). Catalysed by 2,3-bisphosphoglycerate-dependent phosphoglycerate mutase: PGMII (7898971).
(9) 2-Phospho-D-glycerate <=> Phosphoenolpyruvate. 2-Phospho-D-glycerate <=> Phosphoenolpyruvate + H2O (R00658, EC 4.2.1.11). Catalysed by enolase 1/2/3: TGME49_268860 (7894563), TGME49_268850 (7896997).
(10) Phosphoenolpyruvate => Pyruvate. ATP + Pyruvate <=> ADP + Phosphoenolpyruvate (R00200, EC 2.7.1.40). Catalysed by pyruvate kinase: PYKII (7895208), PYKI (7901097).

Citrate cycle, first carbon oxidation, oxaloacetate => 2-oxoglutarate (module M00010, complete in this genome):
(1) Oxaloacetate + Acetyl-CoA <=> Citrate. Citrate + CoA <=> Acetyl-CoA + H2O + Oxaloacetate (R00351, EC 2.3.3.1, 2.3.3.5). Catalysed by citrate synthase: TGME49_203110 (7894007), TGME49_268890 (7894999), TGME49_263130 (7899051).
(2) Citrate => Isocitrate. Citrate <=> cis-Aconitate + H2O (R01325, EC 4.2.1.3). Catalysed by aconitate hydratase: TGME49_226730 (7895431). Then: Isocitrate <=> cis-Aconitate + H2O (R01900, EC 4.2.1.3). Catalysed by aconitate hydratase: TGME49_226730. Alternatively: Citrate <=> Isocitrate (R01324, EC 4.2.1.3). Catalysed by aconitate hydratase: TGME49_226730.
(3) Isocitrate => 2-Oxoglutarate. Isocitrate + NADP+ <=> Oxalosuccinate + NADPH + H+ (R01899, EC 1.1.1.42). Catalysed by isocitrate dehydrogenase: TGME49_266760 (7893787), TGME49_313140 (7896027). Then: Oxalosuccinate <=> 2-Oxoglutarate + CO2 (R00268, EC 1.1.1.42). Catalysed by isocitrate dehydrogenase: TGME49_266760, TGME49_313140. Alternatively: Isocitrate + NADP+ <=> 2-Oxoglutarate + CO2 + NADPH + H+ (R00267, EC 1.1.1.42). Catalysed by isocitrate dehydrogenase: TGME49_266760, TGME49_313140.

Reductive pentose phosphate cycle (Calvin cycle) (module M00165, partly present):
(1) CO2 + D-Ribulose 1,5-bisphosphate => 3-Phospho-D-glycerate. Reaction R00024. No gene is listed for this step.
(2) 3-Phospho-D-glycerate <=> 3-Phospho-D-glyceroyl phosphate. Reaction R01512 (PGKII, PGKI), as in step 7 of module M00001.
(3) 3-Phospho-D-glyceroyl phosphate <=> D-Glyceraldehyde 3-phosphate. Reaction R01061 (GAPDH1), as in step 6 of module M00001.
(4) D-Glyceraldehyde 3-phosphate <=> Glycerone phosphate. Reaction R01015 (TPI-I, TPI-II), as in step 5 of module M00001.
(5) D-Glyceraldehyde 3-phosphate + Glycerone phosphate <=> D-Fructose 1,6-bisphosphate. Reaction R01068 (TGME49_236040, TGME49_236050), as in step 4 of module M00001.
(6) D-Fructose 1,6-bisphosphate => D-Fructose 6-phosphate. D-Fructose 1,6-bisphosphate + H2O <=> D-Fructose 6-phosphate + Orthophosphate (R00762, EC 3.1.3.11). Catalysed by fructose-1,6-bisphosphatase I: TGME49_205380 (7897509), TGME49_247510 (7899264).
(7) D-Fructose 6-phosphate + D-Glyceraldehyde 3-phosphate <=> D-Erythrose 4-phosphate + D-Xylulose 5-phosphate. Reaction R01067 (TGME49_318310), as in step 8 of module M00004.
(8) D-Erythrose 4-phosphate + Glycerone phosphate => Sedoheptulose 1,7-bisphosphate. Sedoheptulose 1,7-bisphosphate <=> Glycerone phosphate + D-Erythrose 4-phosphate (R01829, EC 4.1.2.13). Catalysed by fructose-bisphosphate aldolase, class I: TGME49_236040, TGME49_236050.
(9) From the product of step 7: D-Erythrose 4-phosphate + D-Fructose 6-phosphate <=> Sedoheptulose 7-phosphate + D-Glyceraldehyde 3-phosphate. Reaction R08575 (TGME49_229360), as in step 7 of module M00004.
(10) From the product of step 8: Sedoheptulose 1,7-bisphosphate => Sedoheptulose 7-phosphate. Sedoheptulose 1,7-bisphosphate + H2O <=> Sedoheptulose 7-phosphate + Orthophosphate (R01845, EC 3.1.3.37). Catalysed by sedoheptulose-bisphosphatase: TGME49_235700 (7899418).
(11) Sedoheptulose 7-phosphate + D-Glyceraldehyde 3-phosphate <=> D-Ribose 5-phosphate + D-Xylulose 5-phosphate. Reaction R01641 (TGME49_318310), as in step 6 of module M00004.
(12) D-Ribose 5-phosphate <=> D-Ribulose 5-phosphate. Reaction R01056 (TGME49_239310), as in step 5 of module M00004.
(13) From the product of step 11: D-Xylulose 5-phosphate <=> D-Ribulose 5-phosphate. Reaction R01529 (TGME49_247670), as in step 4 of module M00004.
(14) D-Ribulose 5-phosphate => D-Ribulose 1,5-bisphosphate. Reaction R01523. No gene is listed for this step.

Citrate cycle (TCA cycle, Krebs cycle) (module M00009, partly present):
(1) Acetyl-CoA + Oxaloacetate <=> Citrate. Reaction R00351 (TGME49_203110, TGME49_268890, TGME49_263130), as in step 1 of module M00010.
(2) Citrate => Isocitrate. Reaction R01325 (TGME49_226730), as in step 2 of module M00010. Then: Reaction R01900 (TGME49_226730), as in step 2 of module M00010. Alternatively: Reaction R01324 (TGME49_226730), as in step 2 of module M00010.
(3) Isocitrate => 2-Oxoglutarate. Reaction R01899 (TGME49_266760, TGME49_313140), as in step 3 of module M00010. Then: Reaction R00268 (TGME49_266760, TGME49_313140), as in step 3 of module M00010. Alternatively: Reaction R00267 (TGME49_266760, TGME49_313140), as in step 3 of module M00010.
(4) 2-Oxoglutarate + Enzyme N6-(lipoyl)lysine => [Dihydrolipoyllysine-residue succinyltransferase] S-succinyldihydrolipoyllysine. 2-Oxoglutarate + Thiamin diphosphate <=> 3-Carboxy-1-hydroxypropyl-ThPP + CO2 (R00621, EC 1.2.4.2). Catalysed by 2-oxoglutarate dehydrogenase E1 component: TGME49_244200 (7898329). Then: 3-Carboxy-1-hydroxypropyl-ThPP + Enzyme N6-(lipoyl)lysine <=> [Dihydrolipoyllysine-residue succinyltransferase] S-succinyldihydrolipoyllysine + Thiamin diphosphate (R03316, EC 1.2.4.2). Catalysed by 2-oxoglutarate dehydrogenase E1 component: TGME49_244200. Alternatively: 2-Oxoglutarate + Enzyme N6-(lipoyl)lysine <=> [Dihydrolipoyllysine-residue succinyltransferase] S-succinyldihydrolipoyllysine + CO2 (R01700, EC 1.2.4.2). Catalysed by 2-oxoglutarate dehydrogenase E1 component: TGME49_244200.
(5) [Dihydrolipoyllysine-residue succinyltransferase] S-succinyldihydrolipoyllysine => Succinyl-CoA + Enzyme N6-(dihydrolipoyl)lysine. Succinyl-CoA + Enzyme N6-(dihydrolipoyl)lysine <=> CoA + [Dihydrolipoyllysine-residue succinyltransferase] S-succinyldihydrolipoyllysine (R02570, EC 2.3.1.61). Catalysed by 2-oxoglutarate dehydrogenase E2 component (dihydrolipoamide succinyltransferase): TGME49_219550 (7896802).
(6) Enzyme N6-(dihydrolipoyl)lysine => Enzyme N6-(lipoyl)lysine. Enzyme N6-(dihydrolipoyl)lysine + NAD+ <=> Enzyme N6-(lipoyl)lysine + NADH + H+ (R07618, EC 1.8.1.4). Catalysed by dihydrolipoyl dehydrogenase: PDHE3II (7894161), PDHE3I (7901321).
(7) Succinyl-CoA <=> Succinate. GTP + Succinate + CoA <=> GDP + Orthophosphate + Succinyl-CoA (R00432, EC 6.2.1.4). Catalysed by succinyl-CoA synthetase alpha subunit: SCSA (7896480); succinyl-CoA synthetase beta subunit: TGME49_309752 (7900280). Alternatively: ITP + Succinate + CoA <=> IDP + Orthophosphate + Succinyl-CoA (R00727, EC 6.2.1.4). Catalysed by succinyl-CoA synthetase alpha subunit: SCSA; succinyl-CoA synthetase beta subunit: TGME49_309752.
(8) Succinate <=> Fumarate. Quinone + Succinate <=> Hydroquinone + Fumarate (R02164, EC 1.3.5.1). Catalysed by succinate dehydrogenase (ubiquinone) flavoprotein subunit: TGME49_215590 (7897057); succinate dehydrogenase (ubiquinone) iron-sulfur subunit: TGME49_215280 (7900788).
(9) Fumarate <=> (S)-Malate. (S)-Malate <=> Fumarate + H2O (R01082, EC 4.2.1.2). Catalysed by fumarate hydratase, class I: TGME49_267330 (7900937).
(10) (S)-Malate => Oxaloacetate. (S)-Malate + Quinone <=> Oxaloacetate + Hydroquinone (R00361, EC 1.1.5.4). Catalysed by malate dehydrogenase (quinone): TGME49_288500 (7896407).

Malonate semialdehyde pathway, propanoyl-CoA => acetyl-CoA (module M00013, partly present):
(1) Propanoyl-CoA => Propenoyl-CoA. Propanoyl-CoA + Oxygen <=> Propenoyl-CoA + Hydrogen peroxide (R12356, EC 1.3.3.6). Catalysed by acyl-CoA oxidase: TGME49_315480 (7897741), TGME49_247500 (7899263), TGME49_231900 (7899813).
(2) Propenoyl-CoA => 3-Hydroxypropionyl-CoA. 3-Hydroxypropionyl-CoA <=> Propenoyl-CoA + H2O (R03045, EC 4.2.1.17). Catalysed by enoyl-CoA hydratase: TGME49_317705 (7898650).
(3) 3-Hydroxypropionyl-CoA => 3-Hydroxypropanoate. 3-Hydroxypropanoate + CoA <=> 3-Hydroxypropionyl-CoA + H2O (R03158, EC 3.1.2.4). Catalysed by 3-hydroxyisobutyryl-CoA hydrolase: TGME49_224090 (7898228).
(4) 3-Hydroxypropanoate => 3-Oxopropanoate. Reaction R01608. No gene is listed for this step.
(5) 3-Oxopropanoate => Acetyl-CoA. 3-Oxopropanoate + CoA + NAD+ <=> Acetyl-CoA + CO2 + NADH + H+ (R00705, EC 1.2.1.18, 1.2.1.27). Catalysed by malonate-semialdehyde dehydrogenase (acetylating) / methylmalonate-semialdehyde dehydrogenase: TGME49_311370 (7900520). Alternatively: 3-Oxopropanoate + CoA + NADP+ <=> Acetyl-CoA + CO2 + NADPH + H+ (R00706, EC 1.2.1.18). Catalysed by malonate-semialdehyde dehydrogenase (acetylating) / methylmalonate-semialdehyde dehydrogenase: TGME49_311370.

Glycine cleavage system (module M00621, partly present):
(1) Glycine + Lipoylprotein => [Protein]-S8-aminomethyldihydrolipoyllysine + CO2. Reaction R03425. No gene is listed for this step.
(2) [Protein]-S8-aminomethyldihydrolipoyllysine + Tetrahydrofolate <=> Dihydrolipoylprotein + 5,10-Methylenetetrahydrofolate + Ammonia (R04125, EC 2.1.2.10). Catalysed by glycine cleavage system T protein (aminomethyltransferase): TGME49_237470 (7899462).
(3) Dihydrolipoylprotein => Lipoylprotein. Dihydrolipoylprotein + NAD+ <=> Lipoylprotein + NADH + H+ (R03815, EC 1.8.1.4). Catalysed by dihydrolipoyl dehydrogenase: PDHE3II, PDHE3I.
(4) From the substrate of step 2: Glycine + Tetrahydrofolate => Ammonia + 5,10-Methylenetetrahydrofolate. Glycine + Tetrahydrofolate + NAD+ <=> 5,10-Methylenetetrahydrofolate + Ammonia + CO2 + NADH + H+ (R01221, EC 1.4.1.27). Catalysed by dihydrolipoyl dehydrogenase: PDHE3II, PDHE3I; glycine cleavage system T protein (aminomethyltransferase): TGME49_237470.

C4-dicarboxylic acid cycle, phosphoenolpyruvate carboxykinase type (module M00170, partly present):
(1) Phosphoenolpyruvate => Oxaloacetate. Reaction R00345. No gene is listed for this step.
(2) Oxaloacetate <=> L-Aspartate. L-Aspartate + 2-Oxoglutarate <=> Oxaloacetate + L-Glutamate (R00355, EC 2.6.1.1). Catalysed by aspartate aminotransferase, cytoplasmic: TGME49_248600 (7895974).
(3) L-Aspartate <=> Oxaloacetate. Reaction R00355 (TGME49_248600), as in step 2 of module M00170.
(4) Oxaloacetate => Phosphoenolpyruvate. ATP + Oxaloacetate <=> ADP + Phosphoenolpyruvate + CO2 (R00341, EC 4.1.1.49). Catalysed by phosphoenolpyruvate carboxykinase (ATP): TGME49_289930 (7897809), TGME49_289650 (7899375).

Further reactions:
* Crotonoyl-CoA <=> (S)-3-Hydroxybutanoyl-CoA. (S)-3-Hydroxybutanoyl-CoA <=> Crotonoyl-CoA + H2O (R03026, EC 4.2.1.17). Catalysed by enoyl-CoA hydratase: TGME49_317705.
* Acetoacetyl-CoA <=> Acetyl-CoA. 2 Acetyl-CoA <=> CoA + Acetoacetyl-CoA (R00238, EC 2.3.1.9). Catalysed by acetyl-CoA C-acetyltransferase: TGME49_301120 (7896726).
* Pyruvate => Oxaloacetate. ATP + Pyruvate + HCO3- <=> ADP + Orthophosphate + Oxaloacetate (R00344, EC 6.4.1.1). Catalysed by pyruvate carboxylase: TGME49_284190 (7896231).
* Hydrogen peroxide => Oxygen. 2 Hydrogen peroxide <=> Oxygen + 2 H2O (R00009, EC 1.11.1.6). Catalysed by catalase: TGME49_232250 (7898436).
* Glycine => L-Serine. 5,10-Methylenetetrahydrofolate + Glycine + H2O <=> Tetrahydrofolate + L-Serine (R00945, EC 2.1.2.1). Catalysed by glycine hydroxymethyltransferase: TGME49_234190 (7900110).
* D-Glycerate => 3-Phospho-D-glycerate. ATP + D-Glycerate <=> ADP + 3-Phospho-D-glycerate (R01514, EC 2.7.1.31). Catalysed by D-glycerate 3-kinase: TGME49_244150 (7898324).
* Pyruvate <=> L-Alanine. L-Alanine + 2-Oxoglutarate <=> Pyruvate + L-Glutamate (R00258, EC 2.6.1.2). Catalysed by alanine transaminase: TGME49_264030 (7894795).
* Acetate => Acetyl-CoA. ATP + Acetate + CoA <=> AMP + Diphosphate + Acetyl-CoA (R00235, EC 6.2.1.1). Catalysed by acetyl-CoA synthetase: TGME49_266640 (7893775).
* 3-Phosphonooxypyruvate => O-Phospho-L-serine. O-Phospho-L-serine + 2-Oxoglutarate <=> 3-Phosphonooxypyruvate + L-Glutamate (R04173, EC 2.6.1.52). Catalysed by phosphoserine aminotransferase: TGME49_218780 (7893537).
* O-Acetyl-L-serine + Hydrogen sulfide => L-Cysteine. O-Acetyl-L-serine + Hydrogen sulfide <=> L-Cysteine + Acetate (R00897, EC 2.5.1.47). Catalysed by cysteine synthase: TGME49_278910 (7901547).
* D-Ribose 5-phosphate <=> 5-Phospho-alpha-D-ribose 1-diphosphate. ATP + D-Ribose 5-phosphate <=> AMP + 5-Phospho-alpha-D-ribose 1-diphosphate (R01049, EC 2.7.6.1). Catalysed by ribose-phosphate pyrophosphokinase: TGME49_284580 (7896952), TGME49_220100 (7897882).
* Pyruvate => Acetyl-CoA. Pyruvate + CoA + NAD+ <=> Acetyl-CoA + CO2 + NADH + H+ (R00209, EC 1.2.1.104). Catalysed by pyruvate dehydrogenase E1 component subunit alpha: PDHE1A (7893980); pyruvate dehydrogenase E1 component subunit beta: PDHE1B (7895049); dihydrolipoyl dehydrogenase: PDHE3II, PDHE3I; pyruvate dehydrogenase E2 component (dihydrolipoyllysine-residue acetyltransferase): PDHE2 (7894015).
* Butanoyl-CoA => Crotonoyl-CoA. Butanoyl-CoA + FAD <=> FADH2 + Crotonoyl-CoA (R01175, EC 1.3.3.6). Catalysed by acyl-CoA oxidase: TGME49_315480, TGME49_247500, TGME49_231900.
* (S)-3-Hydroxybutanoyl-CoA <=> Acetoacetyl-CoA. (S)-3-Hydroxybutanoyl-CoA + NADP+ <=> Acetoacetyl-CoA + NADPH + H+ (R01976, EC 1.1.1.157). Catalysed by 3-hydroxybutyryl-CoA dehydrogenase: TGME49_232090 (7894369).
* 2-Oxoglutarate => Succinyl-CoA. 2-Oxoglutarate + CoA + NAD+ <=> Succinyl-CoA + CO2 + NADH + H+ (R08549, EC 1.2.1.105). Catalysed by 2-oxoglutarate dehydrogenase E1 component: TGME49_244200; dihydrolipoyl dehydrogenase: PDHE3II, PDHE3I; 2-oxoglutarate dehydrogenase E2 component (dihydrolipoamide succinyltransferase): TGME49_219550.
* alpha-D-Glucose 6-phosphate <=> beta-D-Fructose 6-phosphate (R02740, EC 5.3.1.9). Catalysed by glucose-6-phosphate isomerase: GPI.
* Formaldehyde => Formate. S-(Hydroxymethyl)glutathione + NAD+ <=> S-Formylglutathione + NADH + H+ (R06983, EC 1.1.1.284). Catalysed by S-(hydroxymethyl)glutathione dehydrogenase / alcohol dehydrogenase: TGME49_311780 (7900303).

Other genes on the map:
* TGME49_293810 (7900201): carboxyvinyl-carboxyphosphonate phosphorylmutase [K03417; EC 4.1.3.30]

Modules complete in this genome:
* Citrate cycle, first carbon oxidation, oxaloacetate => 2-oxoglutarate (M00010)
* Glycolysis, core module involving three-carbon compounds (M00002)
* Pentose phosphate pathway (Pentose phosphate cycle) (M00004)
* PRPP biosynthesis, ribose-5P => PRPP (M00005)
* Pentose phosphate pathway, oxidative phase, glucose-6P => ribulose-5P (M00006)
* Glycolysis (Embden-Meyerhof pathway), glucose => pyruvate (M00001)
* Pentose phosphate pathway, non-oxidative phase, fructose-6P => ribose-5P (M00007)
* Pyruvate oxidation, pyruvate => acetyl-CoA (M00307)
